Path2Models BMID000000140471: Isoquinoline alkaloid biosynthesis
Organism: Cyanothece sp. (strain PCC 7822)
2 reactions and 2 genes.
The model assigns no subsystems; reactions are grouped by the KEGG pathway of their KEGG reaction, so a group may be only a fragment of its pathway. Arrows are two-way because the pipeline did not curate directions.

reaction | equation | compartment | EC | gene rule | PMID
MNXR32524_i: L-tyrosine:2-oxoglutarate aminotransferase | 2-oxoglutarate + L-tyrosine zwitterion <=> 3-(4-hydroxyphenyl)pyruvate + L-glutamate | intracellular | 2.6.1.1, 2.6.1.5, 2.6.1.57, 2.6.1.9 | Cyan7822_0269 or Cyan7822_5578 | -
MNXR14134_i: L-Tyrosine:oxygen oxidoreductase (deaminating) | H(+) + H2O + dioxygen + L-tyrosine zwitterion <=> H(+) + NH4(+) + 3-(4-hydroxyphenyl)pyruvate + hydrogen peroxide | intracellular | 1.4.3.2 | Cyan7822_0269 or Cyan7822_5578 | -

Genes: Cyan7822_0269, Cyan7822_5578